947_or_mb1_mdr_rdr_dp_mb2_lib_bz_fix (JorgeAEP/JorgeEspejel_MasterThesis): Glyoxylate Metabolism
Organism: an organism or community that the file does not name
4 reactions and 1 gene.
The model file names no subsystems; reactions are grouped by the subsystem or pathway that their identifiers have in BiGG, VMH, KEGG or MetaCyc, so a group may be only a fragment of its pathway.

reaction | equation | compartment | EC | gene rule | PMID
4HGLSD | L 4 Hydroxyglutamate semialdehyde + H2O + NAD+ <=> L erythro 4 Hydroxyglutamate + 2 H+ + NADH | cytosol | 1.2.1.88 | - | -
Dehydroglycine Hydratase | Dehydroglycine + H2O + H+ => Glyoxylate + Ammonium | cytosol | - | none (spontaneous) | -
Glycolate dehydrogenase (NAD) | Glyoxylate + H+ + NADH => Glycolate + NAD+ | cytosol | 1.1.1.26, 1.1.1.29, 1.1.1.79 | BCAAOG_02507 | -
Glycolate dehydrogenase (NADP) | Glyoxylate + H+ + NADPH => Glycolate + NADP+ | cytosol | 1.1.1.79 | BCAAOG_02507 | -